JB_bin_30_pep (JianfengLiu1/Biohydrogen_GEMs_iMeta): Cofactor and Prosthetic Group Biosynthesis
Organism: an organism or community that the file does not name
80 reactions and 55 genes.
The model file names no subsystems; reactions are grouped by the subsystem or pathway that their identifiers have in BiGG, VMH, KEGG or MetaCyc, so a group may be only a fragment of its pathway.

- Chorismate + L-Glutamine → 4-amino-4-deoxychorismate + L-Glutamate in the cytosol. 4-amino-4-deoxychorismate synthase (EC 2.6.1.85), encoded by JB_bin_30_GM000329 or JB_bin_30_GM001167 or (JB_bin_30_GM000329 and JB_bin_30_GM001167). Rhea 11672, 11673; KEGG R01716; MetaNetX MNXR95440.
- 4-amino-4-deoxychorismate → 4-Aminobenzoate + H+ + Pyruvate in the cytosol. 4-aminobenzoate synthase (EC 4.1.3.38), encoded by JB_bin_30_GM000329 or JB_bin_30_GM000929. Rhea 16201, 16202; KEGG R05553; MetaNetX MNXR95436.
- Glyceraldehyde 3-phosphate + H+ + Pyruvate → CO2 + 1-deoxy-D-xylulose 5-phosphate in the cytosol. 1-deoxy-D-xylulose 5-phosphate synthase (EC 2.2.1.7), encoded by JB_bin_30_GM000816. Rhea 12605, 12606; KEGG R05636; MetaNetX MNXR97831.
- 1-deoxy-D-xylulose 5-phosphate + H+ + NADPH → 2-C-methyl-D-erythritol 4-phosphate + NADP+ in the cytosol. 1-deoxy-D-xylulose reductoisomerase (EC 1.1.1.267), encoded by JB_bin_30_GM000032. Rhea 13717, 13718; KEGG R05688; MetaNetX MNXR97830.
- 2-C-methyl-D-erythritol 4-phosphate + CTP + H+ → 4-(cytidine 5'-diphospho)-2-C-methyl-D-erythritol + Diphosphate in the cytosol. 2-C-methyl-D-erythritol 4-phosphate cytidylyltransferase (EC 2.7.7.60), encoded by JB_bin_30_GM001489. Rhea 13429, 13430; KEGG R05633; MetaNetX MNXR96807.
- 4-(cytidine 5'-diphospho)-2-C-methyl-D-erythritol + ATP → 2-phospho-4-(cytidine 5'-diphospho)-2-C-methyl-D-erythritol + ADP + H+ in the cytosol. 4-(cytidine 5'-diphospho)-2-C-methyl-D-erythritol kinase (EC 2.7.1.148), encoded by JB_bin_30_GM000835. Rhea 18437, 18438; KEGG R05634; MetaNetX MNXR96558.
- 2-phospho-4-(cytidine 5'-diphospho)-2-C-methyl-D-erythritol → 2-C-methyl-D-erythritol 2,4-cyclodiphosphate + CMP in the cytosol. 2-C-methyl-D-erythritol 2,4-cyclodiphosphate synthase (EC 4.6.1.12), encoded by JB_bin_30_GM001710. Rhea 23864, 23865; KEGG R05637; MetaNetX MNXR101424.
- 2-C-methyl-D-erythritol 2,4-cyclodiphosphate + NADH → 1-hydroxy-2-methyl-2-(E)-butenyl 4-diphosphate + H2O + NAD+ in the cytosol. 2C-methyl-D-erythritol 2,4 cyclodiphosphate dehydratase, no gene assigned. MetaNetX MNXR101448.
- 1-hydroxy-2-methyl-2-(E)-butenyl 4-diphosphate + H+ + NADH → Dimethylallyl diphosphate + H2O + NAD+ in the cytosol. 1-hydroxy-2-methyl-2-(E)-butenyl 4-diphosphate reductase (dmpp) (EC 1.17.1.2), encoded by JB_bin_30_GM001060. MetaNetX MNXR97524.
- Dimethylallyl diphosphate + Isopentenyl diphosphate → Geranyl diphosphate + Diphosphate in the cytosol. Dimethylallyltranstransferase (EC 2.5.1.1), encoded by JB_bin_30_GM000515 or JB_bin_30_GM001740. Rhea 22408, 22409; KEGG R01658; MetaNetX MNXR97512.
- Geranyl diphosphate + Isopentenyl diphosphate → Farnesyl diphosphate + Diphosphate in the cytosol. Geranyltranstransferase (EC 2.5.1.10), encoded by JB_bin_30_GM000515 or JB_bin_30_GM001740. Rhea 19361, 19362; KEGG R02003; MetaNetX MNXR99634.
- Farnesyl diphosphate + 5 Isopentenyl diphosphate → All-trans-Octaprenyl diphosphate + 5 Diphosphate in the cytosol. Octaprenyl pyrophosphate synthase (EC 2.5.1.90), encoded by JB_bin_30_GM000515. Rhea 27798, 27799; KEGG R09248; MetaNetX MNXR102153.
- 1,4-Dihydroxy-2-naphthoate + All-trans-Octaprenyl diphosphate → 2-Demethylmenaquinone 8 + CO2 + H+ + Diphosphate in the cytosol. 1,4-dihydroxy-2-naphthoate octaprenyltransferase, no gene assigned. MetaNetX MNXR97406.
- 2-Demethylmenaquinone 8 + S-Adenosyl-L-methionine → S-Adenosyl-L-homocysteine + H+ + Menaquinone 8 in the cytosol. S-adenosylmethione:2-demethylmenaquinone methyltransferase, no gene assigned. MetaNetX MNXR95823.
- Farnesyl diphosphate + 8 Isopentenyl diphosphate + H+ → 8 Diphosphate + Undecaprenyl diphosphate in the cytosol. Undecaprenyl diphosphate synthase (EC 2.5.1.31), encoded by JB_bin_30_GM000856. MetaNetX MNXR105043.
- Isopentenyl diphosphate ⇌ Dimethylallyl diphosphate in the cytosol. Isopentenyl-diphosphate D-isomerase (EC 5.3.3.2), encoded by JB_bin_30_GM000375. Rhea 23284, 23285; KEGG R01123; MetaNetX MNXR100796.
- 1-hydroxy-2-methyl-2-(E)-butenyl 4-diphosphate + H+ + NADH → H2O + Isopentenyl diphosphate + NAD+ in the cytosol. 1-hydroxy-2-methyl-2-(E)-butenyl 4-diphosphate reductase (ipdp) (EC 1.17.1.2), encoded by JB_bin_30_GM001060. MetaNetX MNXR100874.
- 1-deoxy-D-xylulose 5-phosphate + NAD+ + O-Phospho-4-hydroxy-L-threonine → CO2 + 2 H2O + H+ + NADH + Pyridoxine 5'-phosphate + Phosphate in the cytosol. Pyridoxine 5'-phosphate synthase, encoded by JB_bin_30_GM000861 or (JB_bin_30_GM000351 and JB_bin_30_GM000861). MetaNetX MNXR102439.
- O2 + Pyridoxine 5'-phosphate → Hydrogen peroxide + Pyridoxal 5'-phosphate in the cytosol. Pyridoxine 5'-phosphate oxidase (EC 1.4.3.5), encoded by JB_bin_30_GM001507. Rhea 15149, 15150; KEGG R00278; MetaNetX MNXR102438.
- D-Alanine + Pyridoxal 5'-phosphate → Pyridoxamine 5'-phosphate + Pyruvate in the cytosol. D-alanine transaminase, encoded by JB_bin_30_GM001282. Rhea 28562, 28563; KEGG R01147; MetaNetX MNXR95697.
- H2O + O2 + Pyridoxamine 5'-phosphate → Hydrogen peroxide + Ammonium + Pyridoxal 5'-phosphate in the cytosol. Pyridoxamine 5'-phosphate oxidase (EC 1.4.3.5), encoded by JB_bin_30_GM001507. Rhea 15817, 15818; KEGG R00277; MetaNetX MNXR103355.
- L-Alanine + Pyridoxal 5'-phosphate → Pyridoxamine 5'-phosphate + Pyruvate in the cytosol. Alanine transaminase, encoded by JB_bin_30_GM001282. Rhea 30023, 30024; MetaNetX MNXR95699.
- ATP + Dihydropteroate + L-Glutamate → ADP + 7,8-Dihydrofolate + H+ + Phosphate in the cytosol. Dihydrofolate synthase (EC 6.3.2.12, 6.3.2.17), encoded by JB_bin_30_GM001699. Rhea 23584, 23585; KEGG R02237; MetaNetX MNXR140043.
- 7,8-Dihydrofolate + H+ + NADPH ⇌ NADP+ + 5,6,7,8-Tetrahydrofolate in the cytosol. Dihydrofolate reductase (EC 1.5.1.3), encoded by JB_bin_30_GM000526. Rhea 15009, 15010; KEGG R00939; MetaNetX MNXR97401.
- ATP + L-Glutamate + TRNA (Glu) → AMP + L-Glutamyl-tRNA(Glu) + Diphosphate in the cytosol. Glutamyl-tRNA synthetase (EC 6.1.1.17, 6.1.1.24), no gene assigned. KEGG R05578; MetaNetX MNXR100295.
- L-Glutamyl-tRNA(Glu) + H+ + NADPH → L-Glutamate 1-semialdehyde + NADP+ + TRNA (Glu) in the cytosol. Glutamyl-tRNA reductase (EC 1.2.1.70), encoded by JB_bin_30_GM000175. KEGG R04109; MetaNetX MNXR100294.
- L-Glutamate 1-semialdehyde ⇌ 5-Amino-4-oxopentanoate in the cytosol. Glutamate-1-semialdehyde aminotransferase (EC 5.4.3.8), no gene assigned. Rhea 14265, 14266; KEGG R02272; MetaNetX MNXR99850.
- 2 5-Amino-4-oxopentanoate → 2 H2O + H+ + Porphobilinogen in the cytosol. Porphobilinogen synthase (EC 4.2.1.24), no gene assigned. Rhea 24064, 24065; KEGG R00036; MetaNetX MNXR103095.
- H2O + 4 Porphobilinogen → Hydroxymethylbilane + 4 Ammonium in the cytosol. Hydroxymethylbilane synthase (EC 2.5.1.61, 4.3.1.8), encoded by JB_bin_30_GM000174. Rhea 13185, 13186; KEGG R00084; MetaNetX MNXR100658.
- Hydroxymethylbilane → H2O + Uroporphyrinogen III in the cytosol. Uroporphyrinogen-III synthase (EC 4.2.1.75), no gene assigned. Rhea 18965, 18966; KEGG R03165; MetaNetX MNXR105139.
- 4 H+ + Uroporphyrinogen III → 4 CO2 + Coproporphyrinogen III in the cytosol. Uroporphyrinogen decarboxylase (uroporphyrinogen III) (EC 4.1.1.37), encoded by JB_bin_30_GM000797. Rhea 19865, 19866; KEGG R03197; MetaNetX MNXR105140.
- Coproporphyrinogen III + 2 H+ + O2 → 2 CO2 + 2 H2O + Protoporphyrinogen IX in the cytosol. Coproporphyrinogen oxidase (O2 required) (EC 1.3.3.3), encoded by JB_bin_30_GM001765. Rhea 18257, 18258; KEGG R03220; MetaNetX MNXR96880.
- L-Glutamate + 2-Oxo-3-hydroxy-4-phosphobutanoate ⇌ 2-Oxoglutarate + O-Phospho-4-hydroxy-L-threonine in the cytosol. O-Phospho-4-hydroxy-L-threonine:2-oxoglutarate aminotransferase (EC 2.6.1.52), no gene assigned. Rhea 16573, 16574; KEGG R05085; MetaNetX MNXR102169.
- Adenosyl cobinamide + ATP → Adenosyl cobinamide phosphate + ADP + H+ in the cytosol. Adenosyl cobinamide kinase (EC 2.7.1.156), encoded by JB_bin_30_GM001578. KEGG R05221; MetaNetX MNXR95465.
- L-Aspartate + H+ → Beta-Alanine + CO2 in the cytosol. Aspartate 1-decarboxylase (EC 4.1.1.11, 4.1.1.15), encoded by JB_bin_30_GM001400. Rhea 19497, 19498; KEGG R00489; MetaNetX MNXR96077.
- Beta-Alanine + ATP + (R)-Pantoate → AMP + H+ + (R)-Pantothenate + Diphosphate in the cytosol. Pantothenate synthase (EC 6.3.2.1), encoded by JB_bin_30_GM001402. Rhea 10912, 10913; KEGG R02473; MetaNetX MNXR102345.
- ATP + (R)-Pantothenate → D-4'-Phosphopantothenate + ADP + H+ in the cytosol. Pantothenate kinase (EC 2.7.1.33), no gene assigned. Rhea 16373, 16374; KEGG R03018; MetaNetX MNXR103050.
- D-4'-Phosphopantothenate + CTP + L-Cysteine → N-((R)-4-Phosphopantothenoyl)-L-cysteine + CMP + H+ + Diphosphate in the cytosol. Phosphopantothenate-cysteine ligase (EC 6.3.2.5), encoded by JB_bin_30_GM001371. Rhea 19397, 19398; KEGG R04231; MetaNetX MNXR103119.
- N-((R)-4-Phosphopantothenoyl)-L-cysteine + H+ → CO2 + Pantetheine 4'-phosphate in the cytosol. Phosphopantothenoylcysteine decarboxylase (EC 4.1.1.36), encoded by JB_bin_30_GM001371. Rhea 16793, 16794; KEGG R03269; MetaNetX MNXR103098.
- D-Ribulose 5-phosphate → 3,4-dihydroxy-2-butanone 4-phosphate + Formate in the cytosol. 3,4-Dihydroxy-2-butanone-4-phosphate synthase (EC 4.1.99.12), encoded by JB_bin_30_GM000850. KEGG R07281; MetaNetX MNXR97178.
- 4-(1-D-Ribitylamino)-5-aminouracil + 3,4-dihydroxy-2-butanone 4-phosphate → 6,7-Dimethyl-8-(1-D-ribityl)lumazine + 2 H2O + Phosphate in the cytosol. Riboflavin synthase (EC 2.5.1.78, 2.5.1.9), no gene assigned. KEGG R04457; MetaNetX MNXR97501.
- 2 6,7-Dimethyl-8-(1-D-ribityl)lumazine → 4-(1-D-Ribitylamino)-5-aminouracil + Riboflavin C17H20N4O6 in the cytosol. Riboflavin synthase (EC 2.5.1.9), no gene assigned. Rhea 20772, 20773; KEGG R00066; MetaNetX MNXR103430.
- ATP + Riboflavin C17H20N4O6 → ADP + FMN C17H19N4O9P + H+ in the cytosol. Riboflavin kinase (EC 2.7.1.26), encoded by JB_bin_30_GM000608. Rhea 14357, 14358; KEGG R00549; MetaNetX MNXR103429.
- ATP + FMN C17H19N4O9P + H+ → FAD + Diphosphate in the cytosol. FMN adenylyltransferase (EC 2.7.7.2), encoded by JB_bin_30_GM000608. Rhea 17237, 17238; KEGG R00161; MetaNetX MNXR95501.
- FMN C17H19N4O9P + H+ + NADPH → Reduced FMN + NADP+ in the cytosol. FMN reductase (EC 1.5.1.-, 1.5.1.38, 1.5.1.39), encoded by JB_bin_30_GM000586 or JB_bin_30_GM001341. Rhea 21624, 21625; KEGG R05706; MetaNetX MNXR99597.
- H+ + O-Succinylbenzoyl-CoA → 1,4-dihydroxy-2-napthoyl-CoA + H2O in the cytosol. 1,4-dihydroxy-2-napthoyl-CoA synthase, encoded by JB_bin_30_GM001233. MetaNetX MNXR97412.
- 1,4-dihydroxy-2-napthoyl-CoA + H2O → CoA + 1,4-Dihydroxy-2-naphthoate + H+ in the cytosol. 1,4-dihydroxy-2-napthoyl-CoA thioesterase, no gene assigned. MetaNetX MNXR97413.
- ATP + Dephospho-CoA → ADP + CoA + H+ in the cytosol. Dephospho-CoA kinase (EC 2.7.1.24), encoded by JB_bin_30_GM000109. Rhea 18245, 18246; KEGG R00130; MetaNetX MNXR97762.
- D-Erythrose 4-phosphate + H2O + NAD+ ⇌ 4-Phospho-D-erythronate + 2 H+ + NADH in the cytosol. Erythrose 4-phosphate dehydrogenase (EC 1.2.1.72), encoded by JB_bin_30_GM001480. Rhea 12056, 12057; KEGG R01825; MetaNetX MNXR97842.
- 4-Phospho-D-erythronate + NAD+ ⇌ H+ + NADH + 2-Oxo-3-hydroxy-4-phosphobutanoate in the cytosol. Erythronate 4-phosphate (4per) dehydrogenase (EC 1.1.1.290), no gene assigned. Rhea 18829, 18830; KEGG R04210; MetaNetX MNXR102495.
- FAD + H+ + NADPH → FADH2 + NADP+ in the cytosol. FAD reductase (EC 1.5.1.30, 1.5.1.45), encoded by JB_bin_30_GM000586. Rhea 30151, 30152; KEGG R09520; MetaNetX MNXR99216.
- ATP + GDP → AMP + H+ + Guanosine 3',5'-bis(diphosphate) in the cytosol. GDP diphosphokinase (EC 2.7.6.5), encoded by JB_bin_30_GM000990 or JB_bin_30_GM001045. Rhea 28098, 28099; MetaNetX MNXR100088.
- H2O + Guanosine 3',5'-bis(diphosphate) → GDP + Diphosphate in the cytosol. Guanosine-3',5'-bis(diphosphate) 3'-diphosphatase (EC 3.1.7.2), encoded by JB_bin_30_GM000990 or JB_bin_30_GM001683. Rhea 14253, 14254; KEGG R00336; MetaNetX MNXR103109.
- GTP + H2O → 2-Amino-4-hydroxy-6-(erythro-1,2,3-trihydroxypropyl)dihydropteridine triphosphate + Formate + H+ in the cytosol. GTP cyclohydrolase I (EC 3.5.4.16), encoded by JB_bin_30_GM000414. Rhea 17473, 17474; KEGG R00424; MetaNetX MNXR100453.
- 2-Amino-4-hydroxy-6-(erythro-1,2,3-trihydroxypropyl)dihydropteridine triphosphate + H2O → Dihydroneopterin monophosphate + H+ + Diphosphate in the cytosol. Dihydroneopterin triphosphate pyrophosphatase (EC 3.6.1.67), encoded by JB_bin_30_GM001057. Rhea 25302, 25303; KEGG R04638; MetaNetX MNXR97680.
- Dihydroneopterin monophosphate + H2O → Dihydroneopterin + Phosphate in the cytosol. Dihydroneopterin monophosphate dephosphorylase (EC 3.6.1.-), encoded by JB_bin_30_GM001057. Rhea 25306, 25307; KEGG R04621; MetaNetX MNXR126238.
- GTP + 3 H2O → 2,5-Diamino-6-(ribosylamino)-4-(3H)-pyrimidinone 5'-phosphate + Formate + 2 H+ + Diphosphate in the cytosol. GTP cyclohydrolase II (25drapp) (EC 3.5.4.25), encoded by JB_bin_30_GM000850. Rhea 23704, 23705; KEGG R00425; MetaNetX MNXR100455.
- 2,5-Diamino-6-(ribosylamino)-4-(3H)-pyrimidinone 5'-phosphate + H2O + H+ → 5-Amino-6-(5'-phosphoribosylamino)uracil + Ammonium in the cytosol. Diaminohydroxyphosphoribosylaminopryrimidine deaminase (25drapp) (EC 3.5.4.26), encoded by JB_bin_30_GM001064. Rhea 21868, 21869; KEGG R03459; MetaNetX MNXR97435.
- 5-Amino-6-(5'-phosphoribosylamino)uracil + H+ + NADPH → 5-Amino-6-(5'-phosphoribitylamino)uracil + NADP+ in the cytosol. 5-amino-6-(5-phosphoribosylamino)uracil reductase (EC 1.1.1.193), encoded by JB_bin_30_GM001064. Rhea 17845, 17846; KEGG R03458; MetaNetX MNXR95898.
- 5-Amino-6-(5'-phosphoribitylamino)uracil + H2O → 4-(1-D-Ribitylamino)-5-aminouracil + Phosphate in the cytosol. Pyrimidine phosphatase (EC 3.1.3.-, 3.1.3.104), encoded by JB_bin_30_GM000380. Rhea 25197, 25198; KEGG R07280; MetaNetX MNXR96145.
- ATP + GTP → AMP + Guanosine 3'-diphosphate 5'-triphosphate + H+ in the cytosol. GTP diphosphokinase (EC 2.7.6.5), encoded by JB_bin_30_GM000990 or JB_bin_30_GM001045. Rhea 22088, 22089; KEGG R00429; MetaNetX MNXR100457.
- Guanosine 3'-diphosphate 5'-triphosphate + H2O → GTP + Diphosphate in the cytosol. Guanosine 3'-diphosphate 5'-triphosphate 3'-diphosphatase (EC 3.1.7.2), encoded by JB_bin_30_GM001683. Rhea 33055, 33056; MetaNetX MNXR100094.
- 4-Methyl-5-(2-hydroxyethyl)-thiazole + ATP → 4-Methyl-5-(2-phosphoethyl)-thiazole + ADP + H+ in the cytosol. Hydroxyethylthiazole kinase (EC 2.7.1.50), encoded by JB_bin_30_GM001286. Rhea 24212, 24213; KEGG R04448; MetaNetX MNXR100611.
- 2-Methyl-4-amino-5-hydroxymethylpyrimidine diphosphate + 4-Methyl-5-(2-phosphoethyl)-thiazole + H+ → Diphosphate + Thiamin monophosphate in the cytosol. Thiamine-phosphate diphosphorylase (EC 2.5.1.3), encoded by JB_bin_30_GM001284 or JB_bin_30_GM001285. Rhea 22328, 22329; KEGG R03223; MetaNetX MNXR104908.
- ATP + Thiamin monophosphate → ADP + Thiamine diphosphate in the cytosol. Thiamine-phosphate kinase (EC 2.7.4.16), no gene assigned. Rhea 15913, 15914; KEGG R00617; MetaNetX MNXR104907.
- 4-Amino-5-hydroxymethyl-2-methylpyrimidine + ATP → 4-Amino-2-methyl-5-phosphomethylpyrimidine + ADP + H+ in the cytosol. Hydroxymethylpyrimidine kinase (ATP) (EC 2.7.1.49), encoded by JB_bin_30_GM001284. MetaNetX MNXR143164.
- 4-Amino-2-methyl-5-phosphomethylpyrimidine + ATP → 2-Methyl-4-amino-5-hydroxymethylpyrimidine diphosphate + ADP in the cytosol. Phosphomethylpyrimidine kinase (EC 2.7.4.7), encoded by JB_bin_30_GM001284. MetaNetX MNXR143305.
- Chorismate ⇌ Isochorismate in the cytosol. Isochorismate synthase (EC 5.4.4.2), encoded by JB_bin_30_GM001235. Rhea 18985, 18986; KEGG R01717; MetaNetX MNXR100784.
- 3-Methyl-2-oxobutanoate + H2O + 5,10-Methylenetetrahydrofolate → 2-Dehydropantoate + 5,6,7,8-Tetrahydrofolate in the cytosol. 3-methyl-2-oxobutanoate hydroxymethyltransferase (EC 2.1.2.11), encoded by JB_bin_30_GM000327. Rhea 11824, 11825; KEGG R01226; MetaNetX MNXR101702.
- 2-Dehydropantoate + H+ + NADPH → NADP+ + (R)-Pantoate in the cytosol. 2-dehydropantoate 2-reductase (EC 1.1.1.169), encoded by JB_bin_30_GM001152. Rhea 16233, 16234; KEGG R02472; MetaNetX MNXR97779.
- H2O + NAD+ → AMP + 2 H+ + NMN in the cytosol. NAD diphosphatase (EC 3.6.1.22, 3.6.1.9), encoded by JB_bin_30_GM001049. Rhea 11800, 11801; KEGG R00103; MetaNetX MNXR101861.
- ATP + H+ + NMN → NAD+ + Diphosphate in the cytosol. Nicotinamide-nucleotide adenylyltransferase (EC 2.7.7.1, 2.7.7.18), encoded by JB_bin_30_GM001560. Rhea 21360, 21361; KEGG R00137; MetaNetX MNXR95841.
- H2O + NMN → Ammonium + Nicotinate D-ribonucleotide in the cytosol. Nicotinamide-nucleotide amidase (EC 3.5.1.42), encoded by JB_bin_30_GM001356. Rhea 12400, 12401; KEGG R02322; MetaNetX MNXR101969.
- ATP + NAD+ → ADP + H+ + NADP+ in the cytosol. NAD kinase (EC 2.7.1.23), encoded by JB_bin_30_GM000858. Rhea 18629, 18630; KEGG R00104; MetaNetX MNXR101882.
- H2O + Nicotinamide → Nicotinate + Ammonium in the cytosol. Nicotinamidase (EC 3.5.1.19), encoded by JB_bin_30_GM000152. Rhea 14545, 14546; KEGG R01268; MetaNetX MNXR101977.
- O-Succinylbenzoyl-CoA → CoA + 1,4-Dihydroxy-2-naphthoate in the cytosol. Naphthoate synthase (EC 4.1.3.36), encoded by JB_bin_30_GM001233. Rhea 15525, 15526; KEGG R04150; MetaNetX MNXR102012.
- Dihydroxyacetone phosphate + Iminoaspartate → 2 H2O + Phosphate + Quinolinate in the cytosol. Quinolinate synthase (EC 2.5.1.72), encoded by JB_bin_30_GM001769. Rhea 25888, 25889; KEGG R04292; MetaNetX MNXR103400.
- 2 H+ + 5-Phospho-alpha-D-ribose 1-diphosphate + Quinolinate → CO2 + Nicotinate D-ribonucleotide + Diphosphate in the cytosol. Nicotinate-nucleotide diphosphorylase (carboxylating) (EC 2.4.2.19), encoded by JB_bin_30_GM001165. Rhea 12733, 12734; KEGG R03348; MetaNetX MNXR101980.
- 2 [4Fe-4S] iron-sulfur cluster + Hydrogen peroxide + 2 H+ → 2 [3Fe-4S] damaged iron-sulfur cluster + 2 Iron (Fe3+) + 2 H2O in the cytosol. Iron-sulfur cluster damage (peroxide, spontaneous), spontaneous (no gene). MetaNetX MNXR99585.
- [3Fe-4S] damaged iron-sulfur cluster + Fe2+ → [4Fe-4S] iron-sulfur cluster in the cytosol. Iron-sulfur cluster repair, encoded by JB_bin_30_GM001220. MetaNetX MNXR99587.

Genes: JB_bin_30_GM000329, JB_bin_30_GM000929, JB_bin_30_GM001167, JB_bin_30_GM001578, JB_bin_30_GM001282, JB_bin_30_GM001064, JB_bin_30_GM001400, JB_bin_30_GM000835, JB_bin_30_GM001765, JB_bin_30_GM000850, JB_bin_30_GM000526, JB_bin_30_GM001699, JB_bin_30_GM001233, JB_bin_30_GM000515, JB_bin_30_GM001740, JB_bin_30_GM001060, JB_bin_30_GM001057, JB_bin_30_GM000109, JB_bin_30_GM001152, JB_bin_30_GM000032, JB_bin_30_GM000816, JB_bin_30_GM001480, JB_bin_30_GM000586, JB_bin_30_GM001220, JB_bin_30_GM000608, JB_bin_30_GM001341, JB_bin_30_GM000990, JB_bin_30_GM001045, JB_bin_30_GM001683, JB_bin_30_GM000175, JB_bin_30_GM000414, JB_bin_30_GM001286, JB_bin_30_GM000174, JB_bin_30_GM001284, JB_bin_30_GM001235, JB_bin_30_GM000375, JB_bin_30_GM001710, JB_bin_30_GM001489, JB_bin_30_GM000327, JB_bin_30_GM001049, JB_bin_30_GM000858, JB_bin_30_GM001560, JB_bin_30_GM001356, JB_bin_30_GM000152, JB_bin_30_GM001165, JB_bin_30_GM001402, JB_bin_30_GM001507, JB_bin_30_GM000861, JB_bin_30_GM000351, JB_bin_30_GM000380, JB_bin_30_GM001371, JB_bin_30_GM001769, JB_bin_30_GM001285, JB_bin_30_GM000856, JB_bin_30_GM000797